Organism: Saccharomyces cerevisiae S288C
Source: YMDB

Proteins
Probable 1-acyl-sn-glycerol-3-phosphate acyltransferase (SLC1, YDL052C, P33333); Glycerol-3-phosphate O-acyltransferase 1 (GPT1, YBL011W, P32784); Glycerol-3-phosphate O-acyltransferase 2 (GPT2, YKR067W, P36148); Lysophospholipid acyltransferase (ALE1, YOR175C, Q08548); CDP-diacylglycerol--glycerol-3-phosphate 3-phosphatidyltransferase (PGS1, YCL004W, P25578); Phosphatidate cytidylyltransferase (CDS1, YBR029C, P38221); Cardiolipin synthase (CRD1, YDL142C, Q07560); Lipase 5 (TGL5, YOR081C, Q12043); Lipase 4 (TGL4, YKR089C, P36165); Phosphatidylglycerophosphatase GEP4, mitochondrial (GEP4, YHR100C, P38812); Taz1p (N1NWI7); Cld1p (N1P9W4); Mitochondrial distribution and morphology protein 35 (MDM35, YKL053C-A, O60200); Mitochondrial distribution and morphology protein 10 (MDM10, YAL010C, P18409); Maintenance of mitochondrial morphology protein 1 (MMM1, YLL006W, P41800); Mitochondrial distribution and morphology protein 34 (MDM34, YGL219C, P53083); Phosphatidate cytidylyltransferase, mitochondrial (TAM41, YGR046W, P53230); Protein UPS1, mitochondrial (UPS1, YLR193C, Q05776); Lysophosphatidic acid:oleoyl-CoA acyltransferase 1 (LOA1, YPR139C, Q06508); Mitochondrial distribution and morphology protein 12 (MDM12, YOL009C, Q92328)

Metabolites
Coenzyme A; Glycerol 3-phosphate; Pyrophosphate; LPA(16:0/0:0); Cytidine triphosphate; Palmityl-CoA; Dihydroxyacetone phosphate; Cytidine monophosphate; NADPH; NADP; hexadec-2-enoyl-CoA; palmitoyl-CoA; hydron; water; phosphate; PA(16:0/16:1(9Z)); CL(14:0/15:0/15:1(9Z)/22:1(11Z)); 1-MLCL(0:0/14:0/15:0/15:1(9Z)); 2-MLCL(14:0/15:0/15:1(9Z)/0:0); CDP-DG(14:0/15:0); CDP-DG(16:0/16:0); PA(14:0/15:0); PGP(14:0/15:0); PG(14:0/15:0); Glycerone phosphate

Reactions of these enzymes among the pathway's metabolites
1. PA(14:0/15:0) + Hydrogen Ion + Cytidine triphosphate => Pyrophosphate + CDP-DG(14:0/15:0); enzyme: Phosphatidate cytidylyltransferase (CDS1), Phosphatidate cytidylyltransferase, mitochondrial (TAM41)
2. CDP-DG(14:0/15:0) + Glycerol 3-phosphate => PGP(14:0/15:0) + Hydrogen Ion + Cytidine monophosphate; enzyme: CDP-diacylglycerol--glycerol-3-phosphate 3-phosphatidyltransferase (PGS1)
3. PGP(14:0/15:0) + Water => Phosphate + PG(14:0/15:0); enzyme: Phosphatidylglycerophosphatase GEP4, mitochondrial (GEP4)
4. PG(14:0/15:0) + CDP-DG(16:0/16:0) => Cytidine monophosphate + Hydrogen Ion + CL(14:0/15:0/15:1(9Z)/22:1(11Z)); enzyme: Cardiolipin synthase (CRD1)
5. CL(14:0/15:0/15:1(9Z)/22:1(11Z)) => 1-MLCL(0:0/14:0/15:0/15:1(9Z)); enzyme: Cld1p (N1P9W4)
6. 2-MLCL(14:0/15:0/15:1(9Z)/0:0) => CL(14:0/15:0/15:1(9Z)/22:1(11Z)); enzyme: Taz1p (N1NWI7)

Pathway: Cardiolipin Biosynthesis CL(14:0/15:0/15:1(9Z)/22:1(11Z)) (PW008725)